One subsystem of Saccharomyces cerevisiae-M-839.6428285154486 (SandraCastilloPriego/CarveFungi), a genome-scale metabolic model of Saccharomyces cerevisiae: 27 reactions and 12 genes.
The model file names no subsystems; reactions are grouped by the subsystem or pathway that their identifiers have in BiGG, VMH, KEGG or MetaCyc, so a group may be only a fragment of its pathway.

- glycerone phosphate + H+ + NADH(2-) -> sn-glycerol 3-phosphate(2-) + NAD(1-) in the cytosol. sn-Glycerol-3-phosphate:NAD+ 2-oxidoreductase (1.1.1.8|1.1.1.94), encoded by NP_010617.1. KEGG R00842.
- glycerone phosphate + H+ + NADH(2-) -> sn-glycerol 3-phosphate(2-) + NAD(1-) in the mitochondrion. sn-Glycerol-3-phosphate:NAD+ 2-oxidoreductase (1.1.1.8|1.1.1.94), encoded by NP_014582.1. KEGG R00842.
- CDP-diacylglycerol(2-) + sn-glycerol 3-phosphate(2-) -> CMP(2-) + 1-(3-sn-phosphatidyl)-sn-glycerol 3-phosphate + H+ in the mitochondrion. CDP-diacylglycerol:sn-glycerol-3-phosphate 3-phosphatidyltransferase (2.7.8.5), encoded by NP_009923.2. KEGG R01801.
- H2O + 1-(3-sn-phosphatidyl)-sn-glycerol 3-phosphate -> phosphatidylglycerol(1-) + phosphate in the mitochondrion. Phosphatidylglycerophosphate phosphohydrolase (3.1.3.27), no gene assigned. KEGG R02029.
- glycerone phosphate + H+ + NADH(2-) -> sn-glycerol 3-phosphate(2-) + NAD(1-) in the peroxisome. sn-Glycerol-3-phosphate:NAD+ 2-oxidoreductase (1.1.1.8|1.1.1.94), no gene assigned. KEGG R00842.
- 1,2-diacyl-sn-glycerol + CTP(4-) -> CDP(3-) + H+ + phosphatidate in the endoplasmic reticulum. CTP:1.2-diacyl-sn-glycerol 3-phosphotransferase (2.7.1.174), no gene assigned. KEGG R09944.
- CTP(4-) + H+ + phosphatidate -> CDP-diacylglycerol(2-) + diphosphate(3-) in the endoplasmic reticulum. CTP:phosphatidate cytidyltransferase (2.7.7.41), no gene assigned. KEGG R01799.
- CTP(4-) + O-phosphonatoethanaminium(1-) + H+ -> CDP-ethanolamine(1-) + diphosphate(3-) in the endoplasmic reticulum. CTP:ethanolamine-phosphate cytidylyltransferase (2.7.7.14), no gene assigned. KEGG R02038.
- 1,2-diacyl-sn-glycerol + CDP-ethanolamine(1-) -> CMP(2-) + H+ + phosphatidylethanolamine zwitterion in the endoplasmic reticulum. CDPethanolamine:1.2-diacylglycerol ethanolaminephosphotransferase (2.7.8.1), no gene assigned. KEGG R02057.
- S-adenosyl-L-methionine zwitterion + phosphatidylethanolamine zwitterion <-> S-adenosyl-L-homocysteine zwitterion + 2 H+ + phosphatidyl-N-methylethanolamine in the endoplasmic reticulum. S-adenosyl-L-methionine:phosphatidylethanolamine N-methyltransferase (2.1.1.17), no gene assigned. KEGG R02056.
- S-adenosyl-L-methionine zwitterion + phosphatidyl-N-methylethanolamine <-> S-adenosyl-L-homocysteine zwitterion + 2 H+ + phosphatidyl-N,N-dimethylethanolamine in the endoplasmic reticulum. S-adenosyl-L-methionine:phosphatidyl-N-methylethanolamine N-methyltransferase (2.1.1.16|2.1.1.71), no gene assigned. KEGG R03424.
- S-adenosyl-L-methionine zwitterion + phosphatidyl-N,N-dimethylethanolamine <-> S-adenosyl-L-homocysteine zwitterion + H+ + 1,2-diacyl-sn-glycero-3-phosphocholine in the endoplasmic reticulum. S-adenosyl-L-methionine:phosphatidyl-N-dimethylethanolamine N-methyltransferase (2.1.1.16|2.1.1.71), no gene assigned. KEGG R01320.
- phosphatidylethanolamine zwitterion + coenzyme A(4-) -> 1-acyl-sn-glycero-3-phosphoethanolamine + acyl-CoA + 2 H+ in the endoplasmic reticulum. Acyl-CoA:1-acyl-sn-glycero-3-phosphoethanolamine O-acyltransferase (2.3.1.23), no gene assigned. KEGG R04480.
- 1-acyl-sn-glycero-3-phosphoethanolamine + H2O -> fatty acid + sn-glycero-3-phosphoethanolamine zwitterion in the endoplasmic reticulum. 1-Acyl-sn-glycero-3-phosphoethanolamine aldehydohydrolase (3.1.1.5), no gene assigned. KEGG R03416.
- choline phosphate(1-) + CTP(4-) + H+ -> CDP-choline(1-) + diphosphate(3-) in the nucleus. CTP:choline-phosphate cytidylyltransferase (2.7.7.15), encoded by NP_011718.1. KEGG R01890.
- CTP(4-) + H+ + phosphatidate -> CDP-diacylglycerol(2-) + diphosphate(3-) in the mitochondrion. CTP:phosphatidate cytidyltransferase (2.7.7.41), no gene assigned. KEGG R01799.
- H2O + 1,2-diacyl-sn-glycero-3-phosphocholine -> 1-O-acyl-sn-glycero-3-phosphocholine(1+) + fatty acid in the cytosol. phosphatidylcholine 2-acylhydrolase (3.1.1.4), encoded by NP_013015.1. KEGG R01315.
- 1-O-acyl-sn-glycero-3-phosphocholine(1+) + H2O -> fatty acid + sn-glycero-3-phosphocholine + H+ in the cytosol. 1-Acyl-sn-glycero-3-phosphocholine acylhydrolase (3.1.1.5), encoded by NP_013652.1. KEGG R02746.
- sn-glycero-3-phosphocholine + H2O -> choline + sn-glycerol 3-phosphate(2-) + H+ in the cytosol. sn-Glycero-3-phosphocholine glycerophosphohydrolase (3.1.4.2|3.1.4.46), encoded by NP_015215.1. KEGG R01030.
- ATP(4-) + choline -> ADP(3-) + choline phosphate(1-) + H+ in the cytosol. ATP:choline phosphotransferase (2.7.1.32), encoded by NP_010431.3 or NP_013234.1. KEGG R01021.
- H2O + 1,2-diacyl-sn-glycero-3-phosphocholine -> choline + phosphatidate + 2 H+ in the cytosol. phosphatidylcholine phosphatidohydrolase (3.1.4.4), encoded by NP_012956.3. KEGG R01310.
- CTP(4-) + H+ + phosphatidate -> CDP-diacylglycerol(2-) + diphosphate(3-) in the cytosol. CTP:phosphatidate cytidyltransferase (2.7.7.41), encoded by NP_009585.1. KEGG R01799.
- H+ + 3-sn-phosphatidyl-L-serine(1-) -> CO2 + phosphatidylethanolamine zwitterion in the cytosol. Phsophatidyl-L-serine carboxy-lyase (4.1.1.65), encoded by NP_011686.1. KEGG R02055.
- phosphatidylethanolamine zwitterion + H2O -> 1-acyl-sn-glycero-3-phosphoethanolamine + fatty acid in the cytosol. phosphatidylethanolamine 2-acylhydrolase (3.1.1.4), encoded by NP_013015.1. KEGG R02053.
- 1-acyl-sn-glycero-3-phosphoethanolamine + H2O -> fatty acid + sn-glycero-3-phosphoethanolamine zwitterion in the cytosol. 1-Acyl-sn-glycero-3-phosphoethanolamine aldehydohydrolase (3.1.1.5), encoded by NP_013652.1. KEGG R03416.
- sn-glycero-3-phosphoethanolamine zwitterion + H2O -> ethanolaminium(1+) + sn-glycerol 3-phosphate(2-) + H+ in the cytosol. sn-Glycero-3-phosphoethanolamine glycerophosphohydrolase (3.1.4.2|3.1.4.46), encoded by NP_015215.1. KEGG R01470.
- ATP(4-) + ethanolaminium(1+) -> ADP(3-) + O-phosphonatoethanaminium(1-) + H+ in the cytosol. ATP:ethanolamine O-phosphotransferase (2.7.1.82), encoded by NP_010431.3 or NP_013234.1. KEGG R01468.

Subsystem: Glycerophospholipid metabolism